SRR9274695.asm1 (Gibbons-Lab/2021_microbiome_course_data): Glyoxylate Metabolism
Organism: an organism or community that the file does not name
5 reactions and 4 genes.
The model file names no subsystems; reactions are grouped by the subsystem or pathway that their identifiers have in BiGG, VMH, KEGG or MetaCyc, so a group may be only a fragment of its pathway.

- Dehydroglycine + H2O + H+ => Glyoxylate + Ammonium in the cytosol. Dehydroglycine Hydratase, spontaneous (no gene).
- 2 Glyoxylate + H+ => 2-Hydroxy-3-oxopropanoate + CO2 in the cytosol. Glyoxalate carboligase (EC 4.1.1.47), encoded by k141_334_32.
- Glyoxylate + H+ + NADH => Glycolate + NAD+ in the cytosol. Glycolate dehydrogenase (NAD) (EC 1.1.1.26, 1.1.1.29, 1.1.1.79), encoded by k141_101_27 or k141_284_1.
- Glyoxylate + H+ + NADPH => Glycolate + NADP+ in the cytosol. Glycolate dehydrogenase (NADP) (EC 1.1.1.79), encoded by k141_101_27 or k141_284_1.
- ATP + (R)-Glycerate => 3-Phospho-D-glycerate + ADP + H+ in the cytosol. Glycerate kinase (EC 2.7.1.31), encoded by k141_298_157.

Genes: k141_334_32, k141_298_157, k141_101_27, k141_284_1